adenosylcobinamide-GDP salvage from cobinamide I in Nostoc punctiforme
Subsystem of Nostoc-punctiforme (paromita98/RECONSTRUCTION-OF-GENOME-SCALE-METABOLIC-MODEL), a genome-scale metabolic model of Nostoc punctiforme. It holds 5 reactions.

1. ATP:cob(I)yrinic acid-a,c-diamide Cobeta-adenosyltransferase (rxn03535_c0), EC 2.5.1.17
   ATP + Cob(I)yrinate diamide <-> Triphosphate + Adenosyl cobyrinate diamide  (cytosol)

2. ATP:cobinamide Cobeta-adenosyltransferase (rxn05029_c0), EC 2.5.1.17
   ATP + Cobinamide <-> Triphosphate + Adenosyl cobinamide  (cytosol)

3. ATP:cob(I)alamin Co-beta-adenosyltransferase (rxn08194_c0), EC 2.5.1.17
   ATP + Cbl <-> Triphosphate + Calomide  (cytosol)

4. Adenosyl cobinamide phosphate guanyltransferase (rxn03537_c0), EC 2.7.7.62
   GTP + Adenosyl cobinamide phosphate <-> PPi + Adenosylcobinamide-GDP  (cytosol)

5. cob(I)alamin adenosyltransferase (rxn10091_c0), EC 2.5.1.17
   H2O + ATP + Cbl -> PPi + Phosphate + H+ + Calomide  (cytosol)